Aliivibrio_salmonicida_A_NWS_MAG_00012__testmultiplegenomes.RAST.fbamodel (TheMEMOLab/SalmonMicrobialGenomeAtlas_SMGA): Purine metabolism
Organism: Aliivibrio salmonicida
68 reactions and 46 genes.
The model file names no subsystems; reactions are grouped by the subsystem or pathway that their identifiers have in BiGG, VMH, KEGG or MetaCyc, so a group may be only a fragment of its pathway.

1. ATP:AMP phosphotransferase, EC 2.7.4.3
   ATP + AMP + H+ ⇌ 2 ADP  (cytosol_0)
   Genes: Aliivibrio_salmonicida_A_NWS_MAG_00012__testmultiplegenomes.RAST.CDS.1651

2. ATP:sulfate adenylyltransferase, EC 2.7.7.4
   ATP + Sulfate ⇌ PPi + APS  (cytosol_0)
   Genes: Aliivibrio_salmonicida_A_NWS_MAG_00012__testmultiplegenomes.RAST.CDS.2764 or Aliivibrio_salmonicida_A_NWS_MAG_00012__testmultiplegenomes.RAST.CDS.2763

3. ATP:adenylylsulfate 3'-phosphotransferase, EC 2.7.1.25
   ATP + APS → ADP + 3-phosphoadenylylsulfate + H+  (cytosol_0)
   Genes: Aliivibrio_salmonicida_A_NWS_MAG_00012__testmultiplegenomes.RAST.CDS.2761

4. 1 5 Phosphoribosyl 5 amino 4 imidazolecarboxamide pyrophosphate phosphoribosyltransferase, EC 2.4.2.7
   PPi + H+ + AICAR ⇌ PRPP + 5-Amino-4-imidazolecarboxyamide  (cytosol_0)
   Genes: Aliivibrio_salmonicida_A_NWS_MAG_00012__testmultiplegenomes.RAST.CDS.1969

5. IMP diphosphate phospho D ribosyltransferase, EC 2.4.2.8
   PRPP + HYXN → PPi + H+ + IMP  (cytosol_0)
   Genes: Aliivibrio_salmonicida_A_NWS_MAG_00012__testmultiplegenomes.RAST.CDS.1506 or Aliivibrio_salmonicida_A_NWS_MAG_00012__testmultiplegenomes.RAST.CDS.1322

6. IMP:L-aspartate ligase (GDP-forming), EC 6.3.4.4
   GTP + L-Aspartate + IMP → Phosphate + GDP + 2 H+ + Adenylosuccinate  (cytosol_0)
   Genes: Aliivibrio_salmonicida_A_NWS_MAG_00012__testmultiplegenomes.RAST.CDS.2690 or Aliivibrio_salmonicida_A_NWS_MAG_00012__testmultiplegenomes.RAST.CDS.2931

7. Inosine 5'-monophosphate phosphohydrolase, EC 3.1.3.5, 3.1.3.99
   H2O + IMP → Phosphate + Inosine  (cytosol_0)
   Genes: Aliivibrio_salmonicida_A_NWS_MAG_00012__testmultiplegenomes.RAST.CDS.1031 or (Aliivibrio_salmonicida_A_NWS_MAG_00012__testmultiplegenomes.RAST.CDS.972 or Aliivibrio_salmonicida_A_NWS_MAG_00012__testmultiplegenomes.RAST.CDS.971 or Aliivibrio_salmonicida_A_NWS_MAG_00012__testmultiplegenomes.RAST.CDS.1640) or (Aliivibrio_salmonicida_A_NWS_MAG_00012__testmultiplegenomes.RAST.CDS.1354 or Aliivibrio_salmonicida_A_NWS_MAG_00012__testmultiplegenomes.RAST.CDS.1031)

8. inosine phosphate alpha D ribosyltransferase, EC 2.4.2.1, 2.4.2.15
   Phosphate + Inosine ⇌ HYXN + Ribose 1-phosphate  (cytosol_0)
   Genes: Aliivibrio_salmonicida_A_NWS_MAG_00012__testmultiplegenomes.RAST.CDS.1566

9. Deoxyinosine:orthophosphate ribosyltransferase, EC 2.4.2.1, 2.4.2.4
   Phosphate + Deoxyinosine ⇌ HYXN + deoxyribose-1-phosphate  (cytosol_0)
   Genes: Aliivibrio_salmonicida_A_NWS_MAG_00012__testmultiplegenomes.RAST.CDS.1566

10. Deoxyadenosine:orthophosphate ribosyltransferase, EC 2.4.2.1
   Phosphate + Deoxyadenosine ⇌ Adenine + deoxyribose-1-phosphate  (cytosol_0)
   Genes: Aliivibrio_salmonicida_A_NWS_MAG_00012__testmultiplegenomes.RAST.CDS.1566

11. AMP diphosphate phospho D ribosyltransferase, EC 2.4.2.7, 2.4.2.8
   PRPP + Adenine → PPi + AMP + H+  (cytosol_0)
   Genes: Aliivibrio_salmonicida_A_NWS_MAG_00012__testmultiplegenomes.RAST.CDS.1969

12. Adenosine phosphate alpha D ribosyltransferase, EC 2.4.2.1
   Phosphate + Adenosine ⇌ Adenine + Ribose 1-phosphate  (cytosol_0)
   Genes: Aliivibrio_salmonicida_A_NWS_MAG_00012__testmultiplegenomes.RAST.CDS.1566

13. guanosine phosphate alpha D ribosyltransferase, EC 2.4.2.1, 2.4.2.15
   Phosphate + Guanosine ⇌ Guanine + Ribose 1-phosphate  (cytosol_0)
   Genes: Aliivibrio_salmonicida_A_NWS_MAG_00012__testmultiplegenomes.RAST.CDS.1566

14. GMP diphosphate 5 phospho alpha D ribosyltransferase, EC 2.4.2.22, 2.4.2.7, 2.4.2.8
   PRPP + Guanine → PPi + H+ + GMP  (cytosol_0)
   Genes: (Aliivibrio_salmonicida_A_NWS_MAG_00012__testmultiplegenomes.RAST.CDS.1322 or Aliivibrio_salmonicida_A_NWS_MAG_00012__testmultiplegenomes.RAST.CDS.1506) or Aliivibrio_salmonicida_A_NWS_MAG_00012__testmultiplegenomes.RAST.CDS.1851

15. Guanosine 5'-monophosphate phosphohydrolase, EC 3.1.3.5
   H2O + GMP → Phosphate + Guanosine  (cytosol_0)
   Genes: Aliivibrio_salmonicida_A_NWS_MAG_00012__testmultiplegenomes.RAST.CDS.1031 or (Aliivibrio_salmonicida_A_NWS_MAG_00012__testmultiplegenomes.RAST.CDS.971 or Aliivibrio_salmonicida_A_NWS_MAG_00012__testmultiplegenomes.RAST.CDS.972 or Aliivibrio_salmonicida_A_NWS_MAG_00012__testmultiplegenomes.RAST.CDS.1640) or (Aliivibrio_salmonicida_A_NWS_MAG_00012__testmultiplegenomes.RAST.CDS.1354 or Aliivibrio_salmonicida_A_NWS_MAG_00012__testmultiplegenomes.RAST.CDS.1031)

16. ATP guanosine 5 phosphotransferase, EC 2.7.1.73
   ATP + Guanosine → ADP + H+ + GMP  (cytosol_0)
   Genes: Aliivibrio_salmonicida_A_NWS_MAG_00012__testmultiplegenomes.RAST.CDS.1770

17. ATP GMP phosphotransferase, EC 2.7.4.8
   ATP + H+ + GMP ⇌ ADP + GDP  (cytosol_0)
   Genes: Aliivibrio_salmonicida_A_NWS_MAG_00012__testmultiplegenomes.RAST.CDS.1823

18. Deoxyguanosine:orthophosphate ribosyltransferase, EC 2.4.2.1, 2.4.2.4
   Phosphate + Deoxyguanosine ⇌ Guanine + deoxyribose-1-phosphate  (cytosol_0)
   Genes: Aliivibrio_salmonicida_A_NWS_MAG_00012__testmultiplegenomes.RAST.CDS.1566

19. Xanthosine:orthophosphate ribosyltransferase, EC 2.4.2.-, 2.4.2.1
   Phosphate + Xanthosine ⇌ XAN + Ribose 1-phosphate  (cytosol_0)
   Genes: Aliivibrio_salmonicida_A_NWS_MAG_00012__testmultiplegenomes.RAST.CDS.1566

20. XMP:pyrophosphate phosphoribosyltransferase, EC 2.4.2.22, 2.4.2.8
   PRPP + XAN → PPi + H+ + XMP  (cytosol_0)
   Genes: Aliivibrio_salmonicida_A_NWS_MAG_00012__testmultiplegenomes.RAST.CDS.1851

21. Xanthosine-5'-phosphate:L-glutamine amido-ligase (AMP-forming), EC 6.3.5.2
   H2O + ATP + L-Glutamine + XMP → PPi + AMP + L-Glutamate + 3 H+ + GMP  (cytosol_0)
   Genes: Aliivibrio_salmonicida_A_NWS_MAG_00012__testmultiplegenomes.RAST.CDS.1399 or Aliivibrio_salmonicida_A_NWS_MAG_00012__testmultiplegenomes.RAST.CDS.1399

22. Xanthosine 5'-phosphate phosphohydrolase, EC 3.1.3.5
   H2O + XMP → Phosphate + Xanthosine  (cytosol_0)
   Genes: Aliivibrio_salmonicida_A_NWS_MAG_00012__testmultiplegenomes.RAST.CDS.1031 or (Aliivibrio_salmonicida_A_NWS_MAG_00012__testmultiplegenomes.RAST.CDS.972 or Aliivibrio_salmonicida_A_NWS_MAG_00012__testmultiplegenomes.RAST.CDS.971 or Aliivibrio_salmonicida_A_NWS_MAG_00012__testmultiplegenomes.RAST.CDS.1640) or (Aliivibrio_salmonicida_A_NWS_MAG_00012__testmultiplegenomes.RAST.CDS.1031 or Aliivibrio_salmonicida_A_NWS_MAG_00012__testmultiplegenomes.RAST.CDS.1354)

23. IMP:NAD+ oxidoreductase, EC 1.1.1.205
   H2O + NAD + IMP ⇌ NADH + H+ + XMP  (cytosol_0)
   Genes: Aliivibrio_salmonicida_A_NWS_MAG_00012__testmultiplegenomes.RAST.CDS.1400

24. ATP:inosine 5'-phosphotransferase, EC 2.7.1.73
   ATP + Inosine → ADP + H+ + IMP  (cytosol_0)
   Genes: Aliivibrio_salmonicida_A_NWS_MAG_00012__testmultiplegenomes.RAST.CDS.1770

25. 5 phosphoribosylamine diphosphate phospho alpha D ribosyltransferase glutamate amidating, EC 2.4.2.14
   H2O + L-Glutamine + PRPP → PPi + L-Glutamate + H+ + 5-Phosphoribosylamine  (cytosol_0)
   Genes: Aliivibrio_salmonicida_A_NWS_MAG_00012__testmultiplegenomes.RAST.CDS.1965

26. 5-Phospho-D-ribosylamine:glycine ligase (ADP-forming), EC 6.3.4.13
   ATP + Glycine + 5-Phosphoribosylamine → ADP + Phosphate + H+ + GAR  (cytosol_0)
   Genes: Aliivibrio_salmonicida_A_NWS_MAG_00012__testmultiplegenomes.RAST.CDS.215

27. 10 Formyltetrahydrofolate 5 phosphoribosylglycinamide formyltransferase, EC 2.1.2.2
   10-Formyltetrahydrofolate + GAR ⇌ H+ + Tetrahydrofolate + N-Formyl-GAR  (cytosol_0)
   Genes: Aliivibrio_salmonicida_A_NWS_MAG_00012__testmultiplegenomes.RAST.CDS.293

28. 5 Phosphoribosylformylglycinamide L glutamine amido ligase ADP forming, EC 6.3.5.3
   H2O + ATP + L-Glutamine + N-Formyl-GAR → ADP + Phosphate + L-Glutamate + H+ + 5'-Phosphoribosylformylglycinamidine  (cytosol_0)
   Genes: Aliivibrio_salmonicida_A_NWS_MAG_00012__testmultiplegenomes.RAST.CDS.2480 and Aliivibrio_salmonicida_A_NWS_MAG_00012__testmultiplegenomes.RAST.CDS.2480

29. 2 Formamido N1 5 phosphoribosylacetamidine cyclo ligase ADP forming, EC 6.3.3.1
   ATP + 5'-Phosphoribosylformylglycinamidine → ADP + Phosphate + H+ + AIR  (cytosol_0)
   Genes: Aliivibrio_salmonicida_A_NWS_MAG_00012__testmultiplegenomes.RAST.CDS.292

30. 5 amino 1 5 phospho D ribosylimidazole carbon dioxide ligase ADP forming, EC 6.3.4.18
   ATP + H2CO3 + AIR → ADP + Phosphate + H+ + 5-phosphoribosyl-5-carboxyaminoimidazole  (cytosol_0)
   Genes: Aliivibrio_salmonicida_A_NWS_MAG_00012__testmultiplegenomes.RAST.CDS.2576

31. 5-carboxyamino-1-(5-phospho-D-ribosyl)imidazole carboxymutase, EC 5.4.99.18
   5-phosphoribosyl-5-carboxyaminoimidazole ⇌ 5'-Phosphoribosyl-4-carboxy-5-aminoimidazole  (cytosol_0)
   Genes: Aliivibrio_salmonicida_A_NWS_MAG_00012__testmultiplegenomes.RAST.CDS.2577

32. 1 5 Phosphoribosyl 5 amino 4 carboxyimidazole L aspartate ligase ADP forming, EC 6.3.2.6
   ATP + L-Aspartate + 5'-Phosphoribosyl-4-carboxy-5-aminoimidazole → ADP + Phosphate + H+ + SAICAR  (cytosol_0)
   Genes: Aliivibrio_salmonicida_A_NWS_MAG_00012__testmultiplegenomes.RAST.CDS.1097

33. XTP pyrophosphohydrolase, EC 3.6.1.-, 3.6.1.19, 3.6.1.66
   H2O + XTP → PPi + 2 H+ + XMP  (cytosol_0)
   Genes: Aliivibrio_salmonicida_A_NWS_MAG_00012__testmultiplegenomes.RAST.CDS.1177

34. 2 Deoxyguanosine 5 triphosphate oxydized thioredoxin 2 oxidoreductase, EC 1.17.4.2
   GTP + trdrd → H2O + dGTP + trdox  (cytosol_0)
   Genes: Aliivibrio_salmonicida_A_NWS_MAG_00012__testmultiplegenomes.RAST.CDS.2371

35. dGTP pyruvate 2 O phosphotransferase, EC 2.7.1.40
   Pyruvate + dGTP ⇌ Phosphoenolpyruvate + H+ + dGDP  (cytosol_0)
   Genes: Aliivibrio_salmonicida_A_NWS_MAG_00012__testmultiplegenomes.RAST.CDS.98

36. dATP pyruvate 2 O phosphotransferase, EC 2.7.1.40
   Pyruvate + dATP ⇌ Phosphoenolpyruvate + H+ + dADP  (cytosol_0)
   Genes: Aliivibrio_salmonicida_A_NWS_MAG_00012__testmultiplegenomes.RAST.CDS.98

37. ATP dAMP phosphotransferase, EC 2.7.4.11, 2.7.4.3
   ATP + H+ + dAMP ⇌ ADP + dADP  (cytosol_0)
   Genes: Aliivibrio_salmonicida_A_NWS_MAG_00012__testmultiplegenomes.RAST.CDS.1651

38. ATP dADP phosphotransferase, EC 2.7.4.6
   ATP + dADP ⇌ ADP + dATP  (cytosol_0)
   Genes: Aliivibrio_salmonicida_A_NWS_MAG_00012__testmultiplegenomes.RAST.CDS.747

39. ATP:(d)GMP phosphotransferase, EC 2.7.4.12, 2.7.4.8
   ATP + H+ + dGMP ⇌ ADP + dGDP  (cytosol_0)
   Genes: Aliivibrio_salmonicida_A_NWS_MAG_00012__testmultiplegenomes.RAST.CDS.1823

40. ATP dGDP phosphotransferase, EC 2.7.4.6
   ATP + dGDP ⇌ ADP + dGTP  (cytosol_0)
   Genes: Aliivibrio_salmonicida_A_NWS_MAG_00012__testmultiplegenomes.RAST.CDS.747

41. 2 Deoxyguanosine 5 triphosphate diphosphohydrolase, EC 3.6.1.-, 3.6.1.19
   H2O + dGTP → PPi + 2 H+ + dGMP  (cytosol_0)
   Genes: Aliivibrio_salmonicida_A_NWS_MAG_00012__testmultiplegenomes.RAST.CDS.1038

42. 2'-Deoxyguanosine 5'-monophosphate phosphohydrolase, EC 3.1.3.5
   H2O + dGMP → Phosphate + Deoxyguanosine  (cytosol_0)
   Genes: (Aliivibrio_salmonicida_A_NWS_MAG_00012__testmultiplegenomes.RAST.CDS.1354 or Aliivibrio_salmonicida_A_NWS_MAG_00012__testmultiplegenomes.RAST.CDS.1031) or Aliivibrio_salmonicida_A_NWS_MAG_00012__testmultiplegenomes.RAST.CDS.1031 or (Aliivibrio_salmonicida_A_NWS_MAG_00012__testmultiplegenomes.RAST.CDS.971 or Aliivibrio_salmonicida_A_NWS_MAG_00012__testmultiplegenomes.RAST.CDS.972 or Aliivibrio_salmonicida_A_NWS_MAG_00012__testmultiplegenomes.RAST.CDS.1640)

43. rxn04457
   5-Hydroxy-2-oxo-4-ureido-2,5-dihydro-1H-imidazole-5-carboxylate → CO2 + (R)-Allantoin  (cytosol_0)
   Genes: unknown gene

44. ATP GDP phosphotransferase, EC 2.7.4.6
   ATP + GDP ⇌ ADP + GTP  (cytosol_0)
   Genes: Aliivibrio_salmonicida_A_NWS_MAG_00012__testmultiplegenomes.RAST.CDS.747

45. Adenosine 5'-monophosphate phosphohydrolase, EC 3.1.3.5
   H2O + AMP → Phosphate + Adenosine  (cytosol_0)
   Genes: Aliivibrio_salmonicida_A_NWS_MAG_00012__testmultiplegenomes.RAST.CDS.1031 or (Aliivibrio_salmonicida_A_NWS_MAG_00012__testmultiplegenomes.RAST.CDS.1640 or Aliivibrio_salmonicida_A_NWS_MAG_00012__testmultiplegenomes.RAST.CDS.972 or Aliivibrio_salmonicida_A_NWS_MAG_00012__testmultiplegenomes.RAST.CDS.971)

46. Adenosine aminohydrolase, EC 3.5.4.4
   H2O + H+ + Adenosine → NH3 + Inosine  (cytosol_0)
   Genes: Aliivibrio_salmonicida_A_NWS_MAG_00012__testmultiplegenomes.RAST.CDS.2076

47. P1 P4 bis5 adenosyl tetraphosphate nucleotidebisphosphohydrolase, EC 3.6.1.41
   H2O + AppppA → 2 ADP  (cytosol_0)
   Genes: Aliivibrio_salmonicida_A_NWS_MAG_00012__testmultiplegenomes.RAST.CDS.861

48. 2 Deoxyadenosine 5 diphosphate oxidized thioredoxin 2 oxidoreductase, EC 1.17.4.1
   ADP + trdrd → H2O + dADP + trdox  (cytosol_0)
   Genes: Aliivibrio_salmonicida_A_NWS_MAG_00012__testmultiplegenomes.RAST.CDS.2312

49. GTP pyruvate 2 O phosphotransferase, EC 2.7.1.40
   Pyruvate + GTP → GDP + Phosphoenolpyruvate + H+  (cytosol_0)
   Genes: Aliivibrio_salmonicida_A_NWS_MAG_00012__testmultiplegenomes.RAST.CDS.98

50. ATP GTP 3 diphosphotransferase, EC 2.7.6.5
   ATP + GTP → AMP + 2 H+ + Guanosine 5'-triphosphate,3'-diphosphate  (cytosol_0)
   Genes: Aliivibrio_salmonicida_A_NWS_MAG_00012__testmultiplegenomes.RAST.CDS.1040 or Aliivibrio_salmonicida_A_NWS_MAG_00012__testmultiplegenomes.RAST.CDS.1821

51. Guanosine 3'-diphosphate 5'-triphosphate 5'-phosphohydrolase, EC 3.6.1.11, 3.6.1.40
   H2O + Guanosine 5'-triphosphate,3'-diphosphate → Phosphate + H+ + Guanosine 3',5'-bis(diphosphate)  (cytosol_0)
   Genes: Aliivibrio_salmonicida_A_NWS_MAG_00012__testmultiplegenomes.RAST.CDS.1354

52. guanosine 3 5 bisdiphosphate 3 diphosphohydrolase, EC 3.1.7.2
   H2O + Guanosine 3',5'-bis(diphosphate) → PPi + GDP  (cytosol_0)
   Genes: Aliivibrio_salmonicida_A_NWS_MAG_00012__testmultiplegenomes.RAST.CDS.1821

53. ATP diphosphate lyase cyclizing 3 5 cyclic AMP forming, EC 4.6.1.1
   ATP → PPi + H+ + cAMP  (cytosol_0)
   Genes: Aliivibrio_salmonicida_A_NWS_MAG_00012__testmultiplegenomes.RAST.CDS.1367

54. Adenosine 3',5'-phosphate 5'-nucleotidohydrolase, EC 3.1.4.17, 3.1.4.53
   H2O + cAMP ⇌ AMP + H+  (cytosol_0)
   Genes: Aliivibrio_salmonicida_A_NWS_MAG_00012__testmultiplegenomes.RAST.CDS.797

55. 2',3'-Cyclic AMP 3'-nucleotidohydrolase, EC 3.1.4.16
   H2O + 2',3'-Cyclic AMP → H+ + 3'-AMP  (cytosol_0)
   Genes: Aliivibrio_salmonicida_A_NWS_MAG_00012__testmultiplegenomes.RAST.CDS.972 or Aliivibrio_salmonicida_A_NWS_MAG_00012__testmultiplegenomes.RAST.CDS.971 or Aliivibrio_salmonicida_A_NWS_MAG_00012__testmultiplegenomes.RAST.CDS.2765

56. 2',3'-Cyclic GMP 3'-nucleotidohydrolase, EC 3.1.4.16
   H2O + 2',3'-Cyclic GMP → H+ + Gp  (cytosol_0)
   Genes: Aliivibrio_salmonicida_A_NWS_MAG_00012__testmultiplegenomes.RAST.CDS.2765 or Aliivibrio_salmonicida_A_NWS_MAG_00012__testmultiplegenomes.RAST.CDS.972 or Aliivibrio_salmonicida_A_NWS_MAG_00012__testmultiplegenomes.RAST.CDS.971

57. GTP phosphohydrolase (vesicle-releasing), EC 3.6.1.15, 3.6.1.5, 3.6.5.1
   H2O + GTP → Phosphate + GDP + H+  (cytosol_0)
   Genes: Aliivibrio_salmonicida_A_NWS_MAG_00012__testmultiplegenomes.RAST.CDS.240 or Aliivibrio_salmonicida_A_NWS_MAG_00012__testmultiplegenomes.RAST.CDS.2678

58. 2'-Deoxyadenosine 5'-monophosphate phosphohydrolase, EC 3.1.3.5
   H2O + dAMP → Phosphate + Deoxyadenosine  (cytosol_0)
   Genes: (Aliivibrio_salmonicida_A_NWS_MAG_00012__testmultiplegenomes.RAST.CDS.971 or Aliivibrio_salmonicida_A_NWS_MAG_00012__testmultiplegenomes.RAST.CDS.972 or Aliivibrio_salmonicida_A_NWS_MAG_00012__testmultiplegenomes.RAST.CDS.1640) or Aliivibrio_salmonicida_A_NWS_MAG_00012__testmultiplegenomes.RAST.CDS.1031 or (Aliivibrio_salmonicida_A_NWS_MAG_00012__testmultiplegenomes.RAST.CDS.1354 or Aliivibrio_salmonicida_A_NWS_MAG_00012__testmultiplegenomes.RAST.CDS.1031)

59. Deoxyadenosine aminohydrolase, EC 3.5.4.4
   H2O + H+ + Deoxyadenosine → NH3 + Deoxyinosine  (cytosol_0)
   Genes: Aliivibrio_salmonicida_A_NWS_MAG_00012__testmultiplegenomes.RAST.CDS.2076

60. GTP diphosphohydrolase diphosphate forming, EC 3.6.1.19, 3.6.1.8
   H2O + GTP → PPi + 2 H+ + GMP  (cytosol_0)
   Genes: Aliivibrio_salmonicida_A_NWS_MAG_00012__testmultiplegenomes.RAST.CDS.1038

61. 2 Deoxyguanosine 5 diphosphate oxidized thioredoxin 2 oxidoreductase, EC 1.17.4.1
   GDP + trdrd → H2O + dGDP + trdox  (cytosol_0)
   Genes: (Aliivibrio_salmonicida_A_NWS_MAG_00012__testmultiplegenomes.RAST.CDS.1356 or Aliivibrio_salmonicida_A_NWS_MAG_00012__testmultiplegenomes.RAST.CDS.727) or Aliivibrio_salmonicida_A_NWS_MAG_00012__testmultiplegenomes.RAST.CDS.2312

62. ATP diphosphohydrolase diphosphate forming, EC 3.6.1.8
   H2O + ATP → PPi + AMP + 2 H+  (cytosol_0)
   Genes: Aliivibrio_salmonicida_A_NWS_MAG_00012__testmultiplegenomes.RAST.CDS.1038

63. ATP dIDP phosphotransferase, EC 2.7.4.6
   ATP + dIDP ⇌ ADP + dITP  (cytosol_0)
   Genes: Aliivibrio_salmonicida_A_NWS_MAG_00012__testmultiplegenomes.RAST.CDS.747

64. 2'-Deoxyinosine-5'-triphosphate pyrophosphohydrolase, EC 3.6.1.-, 3.6.1.19
   H2O + dITP → PPi + 2 H+ + dIMP  (cytosol_0)
   Genes: Aliivibrio_salmonicida_A_NWS_MAG_00012__testmultiplegenomes.RAST.CDS.1177

65. 2 Deoxyadenosine 5 triphosphate oxydized thioredoxin 2 oxidoreductase, EC 1.17.4.2
   ATP + trdrd → H2O + dATP + trdox  (cytosol_0)
   Genes: Aliivibrio_salmonicida_A_NWS_MAG_00012__testmultiplegenomes.RAST.CDS.2371

66. Inosine 5'-triphosphate pyrophosphohydrolase, EC 3.6.1.-, 3.6.1.19, 3.6.1.8
   H2O + ITP → PPi + 2 H+ + IMP  (cytosol_0)
   Genes: Aliivibrio_salmonicida_A_NWS_MAG_00012__testmultiplegenomes.RAST.CDS.1177

67. ATP IDP phosphotransferase, EC 2.7.4.6
   ATP + IDP ⇌ ADP + ITP  (cytosol_0)
   Genes: Aliivibrio_salmonicida_A_NWS_MAG_00012__testmultiplegenomes.RAST.CDS.747

68. ITP phosphohydrolase, EC 3.6.1.-, 3.6.1.15, 3.6.1.5
   H2O + ITP → Phosphate + H+ + IDP  (cytosol_0)
   Genes: Aliivibrio_salmonicida_A_NWS_MAG_00012__testmultiplegenomes.RAST.CDS.1661